Nicotinate and nicotinamide metabolism in Candidatus Apopatosoma intestinale
Subsystem of 1262966.0 (lanl/friendlyNets), a genome-scale metabolic model of Candidatus Apopatosoma intestinale. It holds 7 reactions and 3 genes.
The model file names no subsystems; reactions are grouped by the subsystem or pathway that their identifiers have in BiGG, VMH, KEGG or MetaCyc, so a group may be only a fragment of its pathway.

1. Nicotinamide ribonucleotide phosphohydrolase, EC 3.1.3.5
   Nicotinamide ribonucleotide + H2O → N-Ribosylnicotinamide + Phosphate  (cytosol)
   Genes: CCZ21137.1

2. N-Ribosylnicotinamide:orthophosphate ribosyltransferase, EC 2.4.2.1
   Phosphate + N-Ribosylnicotinamide ⇌ Nicotinamide + H+ + Ribose 1-phosphate  (cytosol)
   Genes: CCZ21179.1

3. Nicotinate D-ribonucleoside:orthophosphate ribosyltransferase, EC 2.4.2.1
   Phosphate + Nicotinate D-ribonucleoside ⇌ Niacin + H+ + Ribose 1-phosphate  (cytosol)
   Genes: CCZ21179.1

4. Nicotinate D-ribonucleotide:diphosphate phosphoribosyltransferase, EC 2.4.2.11
   PRPP + Niacin → PPi + Nicotinate ribonucleotide  (cytosol)

5. Nicotinate D-ribonucleotide phosphohydrolase, EC 3.1.3.5
   Nicotinate ribonucleotide + H2O → Nicotinate D-ribonucleoside + Phosphate  (cytosol)
   Genes: CCZ21137.1

6. L-aspartate:oxygen oxidoreductase, EC 1.4.3.16
   O2 + L-Aspartate → Iminoaspartate + H2O2 + H+  (cytosol)
   Genes: CCZ19702.1

7. NADP+ 2'-phosphohydrolase, EC 3.1.3.-, 3.1.3.2
   H2O + NADP → NAD + Phosphate  (cytosol)

Genes: CCZ21137.1, CCZ21179.1, CCZ19702.1